Folate biosynthesis in Bartonella henselae
Subsystem of 38323.36 (emmamglass/Bacterial_Pathogens_GENRE_Database), a genome-scale metabolic model of Bartonella henselae. It holds 10 reactions and 4 genes.
The model file names no subsystems; reactions are grouped by the subsystem or pathway that their identifiers have in BiGG, VMH, KEGG or MetaCyc, so a group may be only a fragment of its pathway.
The model names genes by KEGG entries, such as hco:LOKO_02855. These are probably homologs, not this organism's own genes.

1. Aminodeoxychorismate Synthase (rxn20499_c), EC 2.6.1.85
   L-Glutamine + Chorismate <-> ADC + L-Glutamate  (cytosol)
   Genes: hco:LOKO_02855

2. Folylpolyglutamate synthase (rxn30129_c), EC 6.3.2.17
   ATP + L-Glutamate + Tetrahydrofolate <-> ADP + THF-L-glutamate + Phosphate + H+  (cytosol)
   Genes: bhe:BH00330

3. Tetrahydrofolyl-[Glu](n):L-glutamate gamma-ligase (ADP-forming) (rxn15454_c), EC 6.3.2.17
   ATP + L-Glutamate <-> ADP + Phosphate + THF-L-glutamate  (cytosol)
   Genes: bhe:BH00330

4. 7,8-dihydrofolate synthetase (rxn19488_c), EC 6.3.2.12, 6.3.2.17
   Dihydropteroate + ATP + L-Glutamate -> Dihydrofolate + ADP + Phosphate + H+  (cytosol)
   Genes: bhe:BH00330

5. Aminodeoxychorismate Lyase (rxn19071_c), EC 4.1.3.38
   ADC -> ABEE + Pyruvate + H+  (cytosol)

6. Gtp 8,9-Hydrolase (rxn00302_c), EC 3.5.4.16
   H2O + GTP -> Formamidopyrimidine nucleoside triphosphate + H+  (cytosol)
   Genes: bhe:BH07690

7. Formamidopyrimidine Nucleoside Triphosphate Amidohydrolase (rxn03419_c), EC 3.5.4.16
   H2O + Formamidopyrimidine nucleoside triphosphate <-> 2,5-Diaminopyrimidine nucleoside triphosphate + Formate + H+  (cytosol)
   Genes: bhe:BH07690

8. 2,5-Diaminopyrimidine Nucleoside Triphosphate Mutase (rxn03421_c), EC 3.5.4.16
   2,5-Diaminopyrimidine nucleoside triphosphate <-> 2,5-Diamino-6-(5'-triphosphoryl-3',4'-trihydroxy-2'-oxopentyl)- amino-4-oxopyrimidine  (cytosol)
   Genes: bhe:BH07690

9. 2-Amino-4-Hydroxy-6-(Erythro-1,2,3-Trihydroxypropyl) Dihydropteridine Triphosphate Hydrolase (rxn03174_c), EC 3.5.4.16
   2,5-Diamino-6-(5'-triphosphoryl-3',4'-trihydroxy-2'-oxopentyl)- amino-4-oxopyrimidine -> 7,8-Dihydroneopterin 3'-triphosphate + H2O  (cytosol)
   Genes: bhe:BH07690

10. 7-Aminomethyl-7-Carbaguanine:Nadp+ Oxidoreductase (rxn07436_c), EC 1.7.1.13
   2 NADP + Base Q <-> 7-Cyano-7-deazaguanine + 2 NADPH + 3 H+  (cytosol)
   Genes: tmc:LMI_0676

Genes: bhe:BH00330, hco:LOKO_02855, bhe:BH07690, tmc:LMI_0676